Path2Models BMID000000141387: Reactions with no subsystem
Organism: Bifidobacterium longum subsp. longum (strain BBMN68)
19 reactions and 21 genes.

reaction | equation | compartment | EC | gene rule | PMID
succinate:acceptor oxidoreductase | AH2 + fumarate(2-) <=> succinate(2-) + an oxidized electron acceptor | intracellular | 1.3.99.1 | BBMN68_686 or BBMN68_687 | -
R02508 | H(+) + succinate(2-) + cystathionine <=> L-cysteine zwitterion + O-succinyl-L-homoserinate(1-) | intracellular | 2.5.1.48 | BBMN68_917 | -
O3-acetyl-L-serine:thiosulfate 2-amino-2-carboxyethyltransferase (reducing, L-cysteine-forming) | H(+) + thioredoxin + trioxidosulfanidosulfate(1-) + O-acetyl-L-serine zwitterion <=> thioredoxin disulfide + acetate + L-cysteine zwitterion + HSO(3)(-) | intracellular | 2.5.1.47, 2.5.1.49, 4.2.99.8 | BBMN68_681 | -
citrate oxaloacetate-lyase (forming acetate from the pro-S carboxymethyl group of citrate) | citrate <=> acetate + oxaloacetate | intracellular | 4.1.3.6 | BBMN68_1766 | -
Cystathionine L-homocysteine-lyase (deaminating) | H2O + cystathionine <=> homocysteine zwitterion + NH4(+) + pyruvate | intracellular | 4.4.1.8 | BBMN68_124 or BBMN68_1526 or BBMN68_1814 | -
2-Acetolactate pyruvate-lyase (carboxylating) | pyruvate + 2-Hydroxyethyl-ThPP <=> H(+) + 2-acetyllactate + Thiamine diphosphate | intracellular | 2.2.1.6 | BBMN68_1058 or BBMN68_1059 | -
pyruvate:NAD+ 2-oxidoreductase (CoA-acetylating) | CoA + pyruvate + NAD(+) <=> NADH(2-) + CO(2) + acetyl-CoA(4-) | intracellular | 1.2.1.-, 1.2.1.51, 1.2.4.1, 1.8.1.4, 2.3.1.12 | BBMN68_700 or BBMN68_825 | -
Acetyl-CoA:carbon-dioxide ligase (ADP-forming) | acetyl-CoA(4-) + Carboxybiotin-carboxyl-carrier protein <=> malonyl-CoA(5-) + Holo-[carboxylase] | intracellular | 6.4.1.2 | BBMN68_1556 or BBMN68_891 | -
biotin-carboxyl-carrier-protein:carbon-dioxide ligase (ADP-forming) | ATP + bicarbonate + Holo-[carboxylase] <=> Carboxybiotin-carboxyl-carrier protein + ADP + phosphate | intracellular | 6.3.4.14 | BBMN68_1556 or BBMN68_891 | -
2-Oxoglutarate dehydrogenase complex | CoA + 2-oxoglutarate + NAD(+) <=> NADH(2-) + CO(2) + succinyl-CoA(5-) | intracellular | 1.2.1.52, 1.2.4.2, 1.8.1.4, 2.3.1.61 | BBMN68_825 | -
2-oxoglutarate:[dihydrolipoyllysine-residue succinyltransferase]-lipoyllysine 2-oxidoreductase (decarboxylating, acceptor-succinylating) | 2 H(+) + 2-oxoglutarate + Enzyme N6-(lipoyl)lysine <=> CO(2) + [Dihydrolipoyllysine-residue succinyltransferase] S-succinyldihydrolipoyllysine | intracellular | 1.2.4.2 | BBMN68_825 | -
RXN-13158.c | NAD(+) + (2R,3S)-3-isopropylmalate(2-) <=> NADH(2-) + CO(2) + 4-methyl-2-oxopentanoate | intracellular | 1.1.1.85 | BBMN68_984 | -
2-Propyn-1-al:NAD+ oxidoreductase | H2O + prop-2-ynal + NAD(+) <=> 2 H(+) + NADH(2-) + propynoate | intracellular | 1.2.1.3 | BBMN68_872 | -
L-Histidinol:NAD+ oxidoreductase | 3 H(+) + 2 NADH(2-) + L-histidine zwitterion <=> L-histidinol(1+) + H2O + 2 NAD(+) | intracellular | 1.1.1.23 | BBMN68_180 | -
citrate hydroxymutase | isocitrate(3-) <=> citrate | intracellular | 4.2.1.3 | BBMN68_286 | -
3-isopropylmalate dehydratase | (2S)-2-isopropylmalate(2-) <=> (2R,3S)-3-isopropylmalate(2-) | intracellular | 4.2.1.33 | BBMN68_1521 or BBMN68_1522 | -
BIOMASS_REACTION | glycine + L-tyrosine zwitterion + L-aspartate(1-) + L-lysinium(1+) + L-threonine zwitterion + L-isoleucine zwitterion + L-leucine zwitterion + L-valine zwitterion + L-argininium(1+) + L-asparagine zwitterion + glutamate(1-) + L-glutamine zwitterion + L-proline + L-histidine zwitterion + L-alanine zwitterion + L-serine + L-cysteine zwitterion + L-methionine zwitterion + L-phenylalanine + L-tryptophan zwitterion + AMP + GMP(3-) + CMP + UMP(2-) + dAMP + dGMP(2-) + dCMP(2-) + dTMP + glycogen + ATP => ADP + phosphate + biomass | biomass | - | - | -
R07465 | 2-iminoacetate + C15815 + L-tyrosine zwitterion <=> 4-methyl-5-(2-phosphonatooxyethyl)thiazole(2-) | intracellular | - | BBMN68_806 | -
R07464 | 4-methyl-5-(2-phosphonatooxyethyl)thiazole(2-) <=> C15815 + 1-deoxy-D-xylulose 5-phosphate(2-) + L-tyrosine zwitterion | intracellular | - | BBMN68_806 | -

Genes: BBMN68_686, BBMN68_687, BBMN68_1556, BBMN68_891, BBMN68_681, BBMN68_872, BBMN68_1058, BBMN68_1059, BBMN68_806, BBMN68_917, BBMN68_124, BBMN68_1526, BBMN68_1814, BBMN68_286, BBMN68_700, BBMN68_825, BBMN68_1766, BBMN68_984, BBMN68_1521, BBMN68_1522, BBMN68_180